One subsystem of The Consensus Genome-Scale Metabolic Model of Yeast (hongzhonglu/digital_cell_course), a genome-scale metabolic model of Saccharomyces cerevisiae S288C: 34 reactions.

- ergosterol [cytoplasm] <-> ergosterol [lipid particle]. ergosterol transport, no gene assigned.
- H+ [cytoplasm] <-> H+ [lipid particle]. H+ diffusion, no gene assigned.
- CoA [cytoplasm] <-> CoA [lipid particle]. coenzyme A: cytoplasm to LP, no gene assigned. PMID 22672422. MetaNetX ID curated (PR #220)
- palmitate [cytoplasm] <-> palmitate [lipid particle]. hexadecanoate (n-C16:0) transport, cytoplasm-lipid particle, no gene assigned.
- palmitoleate [cytoplasm] <-> palmitoleate [lipid particle]. hexadecenoate (n-C16:1) transport, cytoplasm-lipid particle, no gene assigned.
- stearate [cytoplasm] <-> stearate [lipid particle]. octadecanoate (n-C18:0) transport, cytoplasm-lipid particle, no gene assigned.
- oleate [cytoplasm] <-> oleate [lipid particle]. octadecenoate (n-C18:1) transport, cytoplasm-lipid particle, no gene assigned.
- lauroyl-CoA [cytoplasm] <-> lauroyl-CoA [lipid particle]. lauroyl-CoA transport, cytoplasm-lipid particle, no gene assigned.
- myristoyl-CoA [cytoplasm] <-> myristoyl-CoA [lipid particle]. myristoyl-CoA transport, cytoplasm-lipid particle, no gene assigned.
- palmitoyl-CoA [cytoplasm] <-> palmitoyl-CoA [lipid particle]. palmitoyl-CoA transport, cytoplasm-lipid particle, no gene assigned.
- palmitoleoyl-CoA(4-) [cytoplasm] <-> palmitoleoyl-CoA(4-) [lipid particle]. palmitoleoyl-CoA transport, cytoplasm-lipid particle, no gene assigned.
- stearoyl-CoA [cytoplasm] <-> stearoyl-CoA [lipid particle]. stearoyl-CoA transport, cytoplasm-lipid particle, no gene assigned.
- oleoyl-CoA [cytoplasm] <-> oleoyl-CoA [lipid particle]. oleoyl-CoA transport, cytoplasm-lipid particle, no gene assigned.
- glycerol 3-phosphate [cytoplasm] <-> glycerol 3-phosphate [lipid particle]. glycerol 3-phosphate transport, cytoplasm-lipid particle, no gene assigned.
- dihydroxyacetone phosphate [cytoplasm] <-> dihydroxyacetone phosphate [lipid particle]. dihydroxyacetone phosphate transport, cytoplasm-lipid particle, no gene assigned.
- NADPH [cytoplasm] <-> NADPH [lipid particle]. NADPH transport, cytoplasm-lipid particle, no gene assigned.
- NADP(+) [cytoplasm] <-> NADP(+) [lipid particle]. NADP(+) transport, cytoplasm-lipid particle, no gene assigned.
- ATP [cytoplasm] <-> ATP [lipid particle]. ATP transport, cytoplasm-lipid particle, no gene assigned.
- AMP [cytoplasm] <-> AMP [lipid particle]. AMP transport, cytoplasm-lipid particle, no gene assigned.
- diphosphate [cytoplasm] <-> diphosphate [lipid particle]. diphosphate transport, cytoplasm-lipid particle, no gene assigned.
- diglyceride (1-16:0, 2-16:1) [cytoplasm] <-> diglyceride (1-16:0, 2-16:1) [lipid particle]. diglyceride (1-16:0, 2-16:1) transport, cytoplasm-lipid particle, no gene assigned.
- diglyceride (1-16:1, 2-16:1) [cytoplasm] <-> diglyceride (1-16:1, 2-16:1) [lipid particle]. diglyceride (1-16:1, 2-16:1) transport, cytoplasm-lipid particle, no gene assigned.
- diglyceride (1-18:0, 2-16:1) [cytoplasm] <-> diglyceride (1-18:0, 2-16:1) [lipid particle]. diglyceride (1-18:0, 2-16:1) transport, cytoplasm-lipid particle, no gene assigned.
- diglyceride (1-18:1, 2-16:1) [cytoplasm] <-> diglyceride (1-18:1, 2-16:1) [lipid particle]. diglyceride (1-18:1, 2-16:1) transport, cytoplasm-lipid particle, no gene assigned.
- diglyceride (1-16:0, 2-18:1) [cytoplasm] <-> diglyceride (1-16:0, 2-18:1) [lipid particle]. diglyceride (1-16:0, 2-18:1) transport, cytoplasm-lipid particle, no gene assigned.
- diglyceride (1-16:1, 2-18:1) [cytoplasm] <-> diglyceride (1-16:1, 2-18:1) [lipid particle]. diglyceride (1-16:1, 2-18:1) transport, cytoplasm-lipid particle, no gene assigned.
- diglyceride (1-18:0, 2-18:1) [cytoplasm] <-> diglyceride (1-18:0, 2-18:1) [lipid particle]. diglyceride (1-18:0, 2-18:1) transport, cytoplasm-lipid particle, no gene assigned.
- diglyceride (1-18:1, 2-18:1) [cytoplasm] <-> diglyceride (1-18:1, 2-18:1) [lipid particle]. diglyceride (1-18:1, 2-18:1) transport, cytoplasm-lipid particle, no gene assigned.
- H2O [cytoplasm] <-> H2O [lipid particle]. H2O transport, cytoplasm-lipid particle, no gene assigned.
- glycerol [lipid particle] <-> glycerol [cytoplasm]. glycerol transport, lipid particle-cytoplasm, no gene assigned.
- docosanoyl-CoA [lipid particle] <-> docosanoyl-CoA [cytoplasm]. docosanoyl-CoA transport, lipid particle-cytoplasm, no gene assigned.
- tetracosanoyl-CoA [lipid particle] <-> tetracosanoyl-CoA [cytoplasm]. tetracosanoyl-CoA transport, lipid particle-cytoplasm, no gene assigned.
- hexacosanoyl-CoA [lipid particle] <-> hexacosanoyl-CoA [cytoplasm]. hexacosanoyl-CoA transport, lipid particle-cytoplasm, no gene assigned.
- farnesyl diphosphate [cytoplasm] <-> farnesyl diphosphate [lipid particle]. farnesyl diphosphate transport, no gene assigned. added after Gapfilling (PR #185); seed:rxn13290; unknown transporter

Subsystem: Transport [c, lp]